Bacterial chemotaxis - Bacillus pumilus SH-B9
KEGG pathway bpus02030
Organism: Bacillus pumilus SH-B9 (Prokaryotes > Bacteria > Bacilli > Bacillus)
The steps and any description are KEGG's general ones. This genome's genes are matched to them by orthology.
Class: Cellular Processes > Cell motility

Chemotaxis is the process by which cells sense chemical gradients in their environment and then move towards more favorable conditions. In chemotaxis, events at the receptors control autophosphorylation of the CheA histidine kinase, and the phosphohistidine is the substrate for the response regulator CheY, which catalyzes the transfer of the phosphoryl group to a conserved aspartate. The resulting CheY-P can interact with the switch mechanism in the motor. This interaction causes a change in behavior, such as in direction or speed of rotation of flagella.

Interactions and regulation (reference wiring, genes placed by orthology):
  UP12_08010 [cheA] activates UP12_07960 [cheY], UP12_08005 [cheB]/UP12_04730 [cheBR] and UP12_06775 [cheV] by phosphorylation.
  UP12_08005 [cheB]/UP12_04730 [cheBR] activates and inhibits UP12_03945 [mcp] group (UP12_03945 [mcp], UP12_14720 [mcp], UP12_14725 [mcp], UP12_14730 [mcp], UP12_14735 [mcp], UP12_01955 [mcp], UP12_02215 [mcp], UP12_06725 [mcp], UP12_16510 [mcp]) by demethylation.
  UP12_03945 [mcp] group activates the complex of UP12_08015 [cheW]/UP12_10820 [cheW] + UP12_08010 [cheA].
  UP12_07960 [cheY] acts indirectly on the complex of UP12_07955 [fliN] + UP12_07950 [fliM] + UP12_07900 [fliG].
  UP12_07960 [cheY] dissociates from UP12_08020 [cheC].
  UP12_08020 [cheC] binds UP12_08025 [cheD].
  UP12_08025 [cheD] activates UP12_03945 [mcp] group.
  The complex of UP12_07955 [fliN] + UP12_07950 [fliM] + UP12_07900 [fliG] acts indirectly on the complex of UP12_06610 [motA] + UP12_06605 [motB].
  UP12_10200 [cheR]/UP12_04730 [cheBR] activates and inhibits UP12_03945 [mcp] group by methylation.
  UP12_07955 [fliN] inhibits UP12_07960 [cheY] by dephosphorylation.
  D-Ribose activates UP12_16910 [rbsB].

Genes:
  UP12_03945: chemotaxis protein [K03406]
  UP12_14720: chemotaxis protein [K03406]
  UP12_14725: chemotaxis protein [K03406]
  UP12_14730: chemotaxis protein [K03406]
  UP12_14735: chemotaxis protein [K03406]
  UP12_01955: chemotaxis protein [K03406]
  UP12_02215: chemotaxis protein [K03406]
  UP12_06725: chemotaxis protein [K03406]
  UP12_16510: chemotaxis protein [K03406]
  UP12_16910: D-ribose transporter subunit RbsB [K10439]
  UP12_08010: chemotaxis protein CheA [K03407; EC 2.7.13.3]
  UP12_08015: chemotaxis protein CheW [K03408]
  UP12_10820: chemotaxis protein [K03408]
  UP12_07960: chemotaxis protein CheY [K03413]
  UP12_08020: chemotaxis protein CheY [K03410]
  UP12_08005: chemotaxis protein CheY [K03412; EC 3.1.1.61, 3.5.1.44]
  UP12_04730: histidine kinase [K13924; EC 2.1.1.80, 3.1.1.61]
  UP12_06775: chemotaxis protein CheV [K03415]
  UP12_08025: chemotaxis protein CheD [K03411; EC 3.5.1.44]
  UP12_10200: chemotaxis protein [K00575; EC 2.1.1.80]
  UP12_07900: flagellar motor switch protein FliG [K02410]
  UP12_07950: flagellar motor switch protein FliM [K02416]
  UP12_07955: flagellar motor switch protein FliN [K02417]
  UP12_06610: flagellar motor protein MotA [K02556]
  UP12_06605: flagellar motor protein MotB [K02557]
